Methylglyoxal Metabolism in Corynebacterium ihumii GD7
Subsystem of EMBL GEMs Corynebacterium ihumii GD7, a genome-scale metabolic model of Corynebacterium ihumii GD7. It holds 4 reactions and 5 genes.
The model file names no subsystems; reactions are grouped by the subsystem or pathway that their identifiers have in BiGG, VMH, KEGG or MetaCyc, so a group may be only a fragment of its pathway.

- Dihydroxyacetone phosphate → Methylglyoxal + Phosphate in the cytosol. Methylglyoxal synthase (EC 4.2.3.3), encoded by WP_081634429.1 (can also be spontaneous).
- H+ + Methylglyoxal + NADPH → Acetol + NADP+ in the cytosol. Aldose reductase (methylglyoxal) (EC 1.1.1.-), encoded by WP_034999434.1.
- Reduced glutathione + Methylglyoxal → (R)-S-Lactoylglutathione in the cytosol. Lactoylglutathione lyase (EC 4.4.1.5), no gene assigned.
- H2O + (R)-S-Lactoylglutathione → Reduced glutathione + H+ + D-Lactate in the cytosol. Hydroxyacylglutathione hydrolase (EC 3.1.2.6), encoded by WP_034996941.1 or WP_034998833.1 or WP_034999910.1.